Arginine and proline metabolism in Dehalococcoides sp. (strain GT)
Subsystem of Path2Models BMID000000141828, a genome-scale metabolic model of Dehalococcoides sp. (strain GT). It holds 29 reactions and 36 genes.
The model assigns no subsystems; reactions are grouped by the KEGG pathway of their KEGG reaction, so a group may be only a fragment of its pathway. Arrows are two-way because the pipeline did not curate directions.

1. L-Glutamate:ammonia ligase (ADP-forming) (MNXR32767_i), EC 6.3.1.2
   H(+) + L-glutamine zwitterion + ADP + phosphate <-> NH4(+) + ATP + L-glutamate  (intracellular)
   Genes: DehalGT_0906 or DehalGT_1293 or MetaCyc_GHAK_940_MONOMER or MetaCyc_GHAK_1340_MONOMER
   KEGG R00253

2. acetyl-CoA:L-glutamate N-acetyltransferase (MNXR30582_i), EC 2.1.4.1, 2.3.1.1
   H(+) + CoA + N-acetyl-L-glutamate(2-) <-> acetyl-CoA(4-) + L-glutamate  (intracellular)
   Genes: DehalGT_0398 or DehalGT_0993 or MetaCyc_GHAK_1029_MONOMER
   KEGG R00259

3. N2-Acetyl-L-ornithine:2-oxoglutarate aminotransferase (MNXR30610_i), EC 2.6.1.11
   2-oxoglutarate + N(2)-acetyl-L-ornithine zwitterion <-> 2-acetamido-5-oxopentanoate + L-glutamate  (intracellular)
   Genes: DehalGT_0995 or MetaCyc_GHAK_1031_MONOMER
   KEGG R02283

4. N-acetyl-L-glutamate-5-semialdehyde:NADP+ 5-oxidoreductase (phosphrylating) (MNXR571_i), EC 1.2.1.38
   H(+) + N-acetyl-L-gamma-glutamyl phosphate(3-) + NADPH <-> 2-acetamido-5-oxopentanoate + NADP(+) + phosphate  (intracellular)
   Genes: DehalGT_1419 or MetaCyc_GHAK_1469_MONOMER
   KEGG R03443

5. L-Proline:NADP+ 5-oxidoreductase (MNXR55820_i), EC 1.5.1.2
   2 H(+) + (S)-1-pyrroline-5-carboxylate + NADPH <-> L-proline + NADP(+)  (intracellular)
   Genes: DehalGT_0252 or MetaCyc_GHAK_255_MONOMER
   KEGG R01251

6. trans-4-Hydroxy-L-proline:NADP+ 5-oxidoreductase (MNXR3012_i), EC 1.5.1.12, 1.5.1.2
   H(+) + H(+) + NADPH + 1-pyrroline-3-hydroxy-5-carboxylate <-> NADP(+) + trans-4-hydroxy-L-proline zwitterion  (intracellular)
   Genes: DehalGT_0252
   KEGG R03293

7. trans-4-Hydroxy-L-proline:NAD+ 5-oxidoreductase (MNXR3011_i), EC 1.5.1.12, 1.5.1.2
   H(+) + H(+) + NADH(2-) + 1-pyrroline-3-hydroxy-5-carboxylate <-> NAD(+) + trans-4-hydroxy-L-proline zwitterion  (intracellular)
   Genes: DehalGT_0252
   KEGG R03291

8. trans-4-Hydroxy-L-proline:(acceptor) oxidoreductase (MNXR59472_i), EC 1.5.-.-, 1.5.1.12, 1.5.99.8
   H(+) + FADH2 + 1-pyrroline-3-hydroxy-5-carboxylate <-> trans-4-hydroxy-L-proline zwitterion + FAD  (intracellular)
   Genes: DehalGT_0252
   KEGG R03295

9. L-Proline:NAD+ 5-oxidoreductase (MNXR4062_i), EC 1.5.1.2, 1.5.99.8
   H(+) + H(+) + NADH(2-) + (S)-1-pyrroline-5-carboxylate <-> L-proline + NAD(+)  (intracellular)
   Genes: DehalGT_0252
   KEGG R01248

10. L-glutamate:NAD+ oxidoreductase (deaminating) (MNXR32818_i), EC 1.4.1.2, 1.4.1.3, 1.4.1.4
   H2O + NAD(+) + L-glutamate <-> H(+) + NADH(2-) + NH4(+) + 2-oxoglutarate  (intracellular)
   Genes: DehalGT_0037
   KEGG R00243

11. L-Glutamate:NADP+ oxidoreductase (deaminating) (MNXR33333_i), EC 1.4.1.13, 1.4.1.2, 1.4.1.3, 1.4.1.4
   H2O + NADP(+) + L-glutamate <-> H(+) + NH4(+) + 2-oxoglutarate + NADPH  (intracellular)
   Genes: DehalGT_0037 or MetaCyc_GHAK_37_MONOMER or MetaCyc_GHAK_944_MONOMER or MetaCyc_GHAK_945_MONOMER
   KEGG R00248

12. L-ornithine ammonia-lyase (cyclizing; L-proline-forming) (MNXR3985_i), EC 4.3.1.12
   L-ornithinium(1+) <-> L-proline + NH4(+)  (intracellular)
   Genes: DehalGT_0161 or MetaCyc_GHAK_163_MONOMER
   KEGG R00671

13. L-Glutamine amidohydrolase (MNXR32746_i), EC 1.4.1.13, 1.4.7.1, 3.5.1.2, 3.5.1.38, 4.3.3.6, 6.3.5.4, 6.3.5.5
   H2O + L-glutamine zwitterion <-> NH4(+) + L-glutamate  (intracellular)
   Genes: DehalGT_0906 or DehalGT_1293 or MetaCyc_GHAK_37_MONOMER or MetaCyc_GHAK_944_MONOMER or MetaCyc_GHAK_978_MONOMER or MetaCyc_GHAK_979_MONOMER or MetaCyc_GHAK_945_MONOMER
   KEGG R00256

14. N2-Acetyl-L-ornithine:L-glutamate N-acetyltransferase (MNXR33559_i), EC 2.3.1.35
   L-ornithinium(1+) + N-acetyl-L-glutamate(2-) <-> N(2)-acetyl-L-ornithine zwitterion + L-glutamate  (intracellular)
   Genes: DehalGT_0993 or MetaCyc_GHAK_1029_MONOMER
   KEGG R02282

15. N2-Acetyl-L-ornithine amidohydrolase (MNXR437_i), EC 3.5.1.14, 3.5.1.16
   H2O + N(2)-acetyl-L-ornithine zwitterion <-> L-ornithinium(1+) + acetate  (intracellular)
   Genes: DehalGT_0993 or MetaCyc_GHAK_549_MONOMER
   KEGG R00669

16. Carbamoyl-phosphate:L-ornithine carbamoyltransferase (MNXR3940_i), EC 2.1.3.3
   H(+) + L-citrulline zwitterion + phosphate <-> L-ornithinium(1+) + carbamoyl phosphate(2-)  (intracellular)
   Genes: DehalGT_1112 or MetaCyc_GHAK_1150_MONOMER
   KEGG R01398

17. Carbon-dioxide:ammonia ligase (ADP-forming,carbamate-phosphorylating) (MNXR6370_i), EC 6.3.4.16
   3 H(+) + carbamoyl phosphate(2-) + 2 ADP + phosphate <-> CO(2) + NH4(+) + H2O + 2 ATP  (intracellular)
   Genes: MetaCyc_GHAK_978_MONOMER or MetaCyc_GHAK_979_MONOMER
   KEGG R00149

18. ATP:carbamate phosphotransferase (MNXR1064_i), EC 2.7.2.2
   2 H(+) + carbamoyl phosphate(2-) + ADP <-> CO(2) + NH4(+) + ATP  (intracellular)
   KEGG R00150

19. 4-Guanidinobutanamide amidohydrolase (MNXR55041_i), EC 3.5.1.4
   H2O + 4-guanidiniumylbutanamide(1+) <-> 4-guanidinobutanoic acid zwitterion + NH4(+)  (intracellular)
   Genes: MetaCyc_GHAK_1108_MONOMER
   KEGG R03180

20. ATP:L-glutamate 5-phosphotransferase (MNXR32778_i), EC 2.7.2.11
   ATP + L-glutamate <-> L-gamma-glutamyl phosphate(2-) + ADP  (intracellular)
   Genes: DehalGT_1019 or MetaCyc_GHAK_1055_MONOMER
   KEGG R00239

21. L-glutamate-5-semialdehyde:NADP+ 5-oxidoreductase (phosphorylating) (MNXR2454_i), EC 1.2.1.41
   H(+) + L-gamma-glutamyl phosphate(2-) + NADPH <-> L-glutamic 5-semialdehyde zwitterion + NADP(+) + phosphate  (intracellular)
   Genes: DehalGT_1025 or MetaCyc_GHAK_1061_MONOMER
   KEGG R03313

22. R03314 (MNXR2453_i)
   H(+) + H2O + (S)-1-pyrroline-5-carboxylate <-> L-glutamic 5-semialdehyde zwitterion  (intracellular)
   KEGG R03314

23. N-(omega)-Hydroxyarginine,NADPH:oxygen oxidoreductase (nitric-oxide-forming) (MNXR55775_i), EC 1.14.13.165, 1.14.13.39
   H(+) + 2 H2O + 2 L-citrulline zwitterion + 2 nitric oxide + NADP(+) <-> 2 H(+) + 2 N(omega)-hydroxyarginine + 2 dioxygen + NADPH  (intracellular)
   Genes: MetaCyc_GHAK_1250_MONOMER
   KEGG R00111

24. L-Arginine,NADPH:oxygen oxidoreductase (N-(omega)-hydroxyarginine-forming) (MNXR55774_i), EC 1.14.13.165, 1.14.13.39
   H(+) + dioxygen + NADPH + L-argininium(1+) <-> H(+) + N(omega)-hydroxyarginine + H2O + NADP(+)  (intracellular)
   Genes: MetaCyc_GHAK_1250_MONOMER
   KEGG R00558

25. L-Arginine,NADPH:oxygen oxidoreductase (nitric-oxide-forming) (MNXR7577_i), EC 1.14.13.165, 1.14.13.39
   4 H2O + 2 L-citrulline zwitterion + 2 nitric oxide + 3 NADP(+) <-> H(+) + 4 dioxygen + 3 NADPH + 2 L-argininium(1+)  (intracellular)
   Genes: MetaCyc_GHAK_1250_MONOMER
   KEGG R00557

26. 2-(Nomega-L-arginino)succinate arginine-lyase (fumarate-forming) (MNXR782_i), EC 4.3.2.1
   L-argininium(1+) + fumarate(2-) <-> (N(omega)-L-arginino)succinate(1-)  (intracellular)
   Genes: DehalGT_0998 or MetaCyc_GHAK_1034_MONOMER
   KEGG R01086

27. L-Citrulline:L-aspartate ligase (AMP-forming) (MNXR783_i), EC 6.3.4.5
   H(+) + diphosphate(3-) + AMP + (N(omega)-L-arginino)succinate(1-) <-> L-citrulline zwitterion + ATP + L-aspartate(1-)  (intracellular)
   Genes: DehalGT_0997 or MetaCyc_GHAK_1033_MONOMER
   KEGG R01954

28. L-proline:(acceptor) oxidoreductase (MNXR56693_i), EC 1.5.99.8
   H(+) + AH2 + (S)-1-pyrroline-5-carboxylate <-> L-proline + an oxidized electron acceptor  (intracellular)
   Genes: DehalGT_0252
   KEGG R01253

29. ATP:N-acetyl-L-glutamate 5-phosphotransferase (MNXR382_i), EC 2.7.2.8
   ATP + N-acetyl-L-glutamate(2-) <-> N-acetyl-L-gamma-glutamyl phosphate(3-) + ADP  (intracellular)
   Genes: DehalGT_0994 or MetaCyc_GHAK_1030_MONOMER
   KEGG R02649